NAD Metabolism in an organism or community that the file does not name
Subsystem of NT5040 (franciscozorrilla/melanie_screen_GEMs), a genome-scale metabolic model of an organism or community that the file does not name. It holds 3 reactions and 1 gene.
The model file names no subsystems; reactions are grouped by the subsystem or pathway that their identifiers have in BiGG, VMH, KEGG or MetaCyc, so a group may be only a fragment of its pathway.

reaction | equation | compartment | EC | gene rule | PMID
Nicotinate-mononucleotide adenylyltransferase | ATP + Deamino-NAD+ + L-Glutamine + H2O -> AMP + L-Glutamate + H+ + NAD+ + Diphosphate | cytosol | 6.3.5.1 | NZ_DS499551_1_193 | -
Nicotinamide ribonucleotide phosphohydrolase | H2O + NMN -> Phosphate + N Ribosylnicotinamide C11H15N2O5 | cytosol | 3.1.3.5 | - | -
Purine nucleoside phosphorylase | Phosphate + N Ribosylnicotinamide C11H15N2O5 <-> H+ + Nicotinamide + Alpha-D-Ribose 1-phosphate | cytosol | 2.4.2.1 | - | -